ethanol degradation I in an organism or community that the file does not name
Subsystem of GCA_009680455.1 (dienerlab/2026_strain_course), a genome-scale metabolic model of an organism or community that the file does not name. It holds 20 reactions and 4 genes.

1. Ethanol:NAD+ oxidoreductase (rxn00543_c0), EC 1.1.1.1
   NAD + Ethanol <=> H+ + NADH + Acetaldehyde  (cytosol)
   Genes: WKRD01000002_1_371 or WKRD01000004_1_43 or WKRD01000014_1_19
   KEGG R00754; MetaNetX MNXR95725

2. acetaldehyde:NAD+ oxidoreductase (CoA-acetylating) (rxn00171_c0), EC 1.2.1.10
   NAD + CoA + Acetaldehyde <=> H+ + NADH + Acetyl-CoA  (cytosol)
   Genes: WKRD01000002_1_371
   KEGG R00228; MetaNetX MNXR95210

3. Glycerol:NAD+ oxidoreductase (rxn00763_c0), EC 1.1.1.1
   NAD + Glycerol <=> H+ + NADH + D-Glyceraldehyde  (cytosol)
   Genes: WKRD01000002_1_371 or WKRD01000004_1_164 or WKRD01000004_1_43 or WKRD01000014_1_19
   KEGG R01036; MetaNetX MNXR95709

4. butanal:NAD+ oxidoreductase (CoA-acylating) (rxn00869_c0), EC 1.2.1.10
   NAD + CoA + Butanal <=> H+ + NADH + Butyryl-CoA  (cytosol)
   Genes: WKRD01000002_1_371
   KEGG R01172; MetaNetX MNXR96320

5. Retinol:NAD+ oxidoreductase (rxn01530_c0), EC 1.1.1.1
   NAD + Retinol <=> H+ + NADH + Retinal  (cytosol)
   Genes: WKRD01000002_1_371 or WKRD01000004_1_43 or WKRD01000014_1_19
   KEGG R02124; MetaNetX MNXR103439

6. (R)-Mevalonate:NAD+ oxidoreductase (rxn01608_c0), EC 1.1.1.1
   NADH + Mevaldate => NAD + Mevalonic acid  (cytosol)
   Genes: WKRD01000002_1_371 or WKRD01000004_1_43 or WKRD01000014_1_19
   KEGG R02246; MetaNetX MNXR107403

7. Propane-1,3-diol:NAD+ 1-oxidoreductase (rxn01710_c0), EC 1.1.1.1
   H+ + NADH + Propanal <=> NAD + Optal  (cytosol)
   Genes: WKRD01000002_1_371 or WKRD01000004_1_43 or WKRD01000014_1_19
   KEGG R02377; MetaNetX MNXR95727

8. Phenylethylalcohol:NAD+ oxidoreductase (rxn01902_c0), EC 1.1.1.1
   NAD + 2-phenylethanol <=> H+ + NADH + alpha-Tolualdehyde  (cytosol)
   Genes: WKRD01000002_1_371 or WKRD01000004_1_43 or WKRD01000014_1_19
   KEGG R02611; MetaNetX MNXR95722

9. 4-Hydroxyphenylethanol:NAD+ oxidoreductase (rxn02996_c0), EC 1.1.1.1
   NAD + Tyrosol <=> H+ + NADH + 4-Hydroxyphenylacetaldehyde  (cytosol)
   Genes: WKRD01000002_1_371 or WKRD01000004_1_43 or WKRD01000014_1_19
   KEGG R04304; MetaNetX MNXR108795

10. rxn03282 (rxn03282_c0), EC 1.1.1.1
   NAD + 5beta-Cholestane-3alpha,7alpha,26-triol <=> H+ + NADH + 3alpha,7alpha-Dihydroxy-5beta-cholestan-26-al  (cytosol)
   Genes: WKRD01000002_1_371 or WKRD01000004_1_43 or WKRD01000014_1_19
   KEGG R04805; MetaNetX MNXR109129

11. 3,4-Dihydroxyphenylethyleneglycol:NAD+ oxidoreductase (rxn03333_c0), EC 1.1.1.1
   NAD + 3,4-Dihydroxyphenylethyleneglycol <=> H+ + NADH + 3,4-Dihydroxymandelaldehyde  (cytosol)
   Genes: WKRD01000002_1_371 or WKRD01000004_1_43 or WKRD01000014_1_19
   KEGG R04880; MetaNetX MNXR94833

12. 3-Methylbutanol:NAD(P) oxidoreductase (rxn03955_c0), EC 1.1.1.1
   NAD + Isoamyl alcohol <=> H+ + NADH + 3-Methylbutanal  (cytosol)
   Genes: WKRD01000002_1_371 or WKRD01000004_1_43 or WKRD01000014_1_19
   MetaNetX MNXR95720

13. 1-hydroxymethylnaphthalene:NAD+ oxidoreductase (rxn04726_c0), EC 1.1.1.1
   NAD + 1-Naphthalenemethanol <=> H+ + NADH + 1-Naphthaldehyde  (cytosol)
   Genes: WKRD01000002_1_371 or WKRD01000004_1_43 or WKRD01000014_1_19
   KEGG R06917; MetaNetX MNXR110642

14. (2-naphthyl)methanol:NAD+ oxidoreductase (rxn04736_c0), EC 1.1.1.1
   NAD + (2-Naphthyl)methanol <=> H+ + NADH + 2-Naphthaldehyde  (cytosol)
   Genes: WKRD01000002_1_371 or WKRD01000004_1_43 or WKRD01000014_1_19
   KEGG R06927; MetaNetX MNXR110652

15. Trichloroethanol:NAD+ oxidoreductase (rxn04908_c0), EC 1.1.1.1
   H+ + NADH + Chloral hydrate => H2O + NAD + Trichloroethanol  (cytosol)
   Genes: WKRD01000002_1_371 or WKRD01000004_1_43 or WKRD01000014_1_19
   KEGG R07105; MetaNetX MNXR110813

16. alcophosphamide:NAD+ oxidoreductase (rxn11809_c0), EC 1.1.1.1
   H+ + NADH + Aldophosphamide <=> NAD + Alcophosphamide  (cytosol)
   Genes: WKRD01000002_1_371 or WKRD01000004_1_43 or WKRD01000014_1_19
   KEGG R08281; MetaNetX MNXR111836

17. 2-phenyl-1,3-propanediol monocarbamate:NAD+ oxidoreductase (rxn11834_c0), EC 1.1.1.1
   NAD + 2-Phenyl-1,3-propanediol monocarbamate <=> H+ + NADH + 3-Carbamoyl-2-phenylpropionaldehyde  (cytosol)
   Genes: WKRD01000002_1_371 or WKRD01000004_1_43 or WKRD01000014_1_19
   KEGG R08306; MetaNetX MNXR111858

18. 4-hydroxy-5-phenyltetrahydro-1,3-oxazin-2-one:NAD+ oxidoreductase (rxn11838_c0), EC 1.1.1.1
   NAD + 4-Hydroxy-5-phenyltetrahydro-1,3-oxazin-2-one <=> H+ + NADH + 5-Phenyl-1,3-oxazinane-2,4-dione  (cytosol)
   Genes: WKRD01000002_1_371 or WKRD01000004_1_43 or WKRD01000014_1_19
   KEGG R08310; MetaNetX MNXR111862

19. trans-3-Chloro-2-propene-1-ol:NAD+ oxidoreductase (rxn14054_c0), EC 1.1.1.1
   NAD + trans-3-Chloro-2-propene-1-ol <=> H+ + NADH + 3-Chloroallyl aldehyde  (cytosol)
   Genes: WKRD01000002_1_371 or WKRD01000004_1_43 or WKRD01000014_1_19
   KEGG R05233; MetaNetX MNXR109409

20. cis-3-Chloro-2-propene-1-ol:NAD+ oxidoreductase (rxn14089_c0), EC 1.1.1.1
   NAD + cis-3-Chloro-2-propene-1-ol <=> H+ + NADH + cis-3-Chloroallyl aldehyde  (cytosol)
   Genes: WKRD01000002_1_371 or WKRD01000004_1_43 or WKRD01000014_1_19
   KEGG R05234; MetaNetX MNXR109410